# Arabinogalactan biosynthesis - Mycobacterium - Mycobacterium tuberculosis F11
KEGG pathway mtf00572
Organism: Mycobacterium tuberculosis F11 (Prokaryotes > Bacteria > Actinomycetota > Mycobacterium)
The steps and any description are KEGG's general ones. This genome's genes are matched to them by orthology.
Class: Metabolism > Glycan biosynthesis and metabolism

## Galactofuranan biosynthesis, decaprenyl phosphate + UDP-GlcNAc (+ dTDP-Rha/UDP-Galf) => GL-5 (module M00888, complete in this genome)
1. Decaprenol phosphate + UDP-N-acetyl-D-glucosamine => GlcNAc-pyrophosphoryldecaprenol. UDP-N-acetyl-D-glucosamine + Decaprenol phosphate <=> UMP + GlcNAc-pyrophosphoryldecaprenol (R12075, EC 2.7.8.35). Catalysed by UDP-GlcNAc:undecaprenyl-phosphate/decaprenyl-phosphate GlcNAc-1-phosphate transferase: TBFG_11329.
2. GlcNAc-pyrophosphoryldecaprenol + dTDP-L-rhamnose => Rhamnosyl-N-acetyl-glucosaminyl-decaprenyl diphosphate. dTDP-L-rhamnose + GlcNAc-pyrophosphoryldecaprenol <=> dTDP + Rhamnosyl-N-acetyl-glucosaminyl-decaprenyl diphosphate (R12077, EC 2.4.1.289). Catalysed by N-acetylglucosaminyl-diphospho-decaprenol L-rhamnosyltransferase: TBFG_13294.
3. Rhamnosyl-N-acetyl-glucosaminyl-decaprenyl diphosphate + UDP-alpha-D-galactofuranose => Glycolipid 3. UDP-alpha-D-galactofuranose + Rhamnosyl-N-acetyl-glucosaminyl-decaprenyl diphosphate <=> UDP + Glycolipid 3 (R12078, EC 2.4.1.287). Catalysed by rhamnopyranosyl-N-acetylglucosaminyl-diphospho-decaprenol beta-1,3/1,4-galactofuranosyltransferase: TBFG_13816.
4. Glycolipid 3 => Glycolipid 4. UDP-alpha-D-galactofuranose + Glycolipid 3 <=> UDP + Glycolipid 4 (R12079, EC 2.4.1.287). Catalysed by rhamnopyranosyl-N-acetylglucosaminyl-diphospho-decaprenol beta-1,3/1,4-galactofuranosyltransferase: TBFG_13816.
5. Glycolipid 4 => Glycolipid 5. UDP-alpha-D-galactofuranose + Glycolipid 4 <=> UDP + Glycolipid 5 (R12080, EC 2.4.1.288). Catalysed by galactofuranosylgalactofuranosylrhamnosyl-N-acetylglucosaminyl-diphospho-decaprenol beta-1,5/1,6-galactofuranosyltransferase: TBFG_13842.

## Further reactions
AGP + Trehalose monomycolate => mAGP. Trehalose monomycolate + AGP <=> alpha,alpha-Trehalose + mAGP (R13278, EC 2.3.1.-). Catalysed by diacylglycerol O-acyltransferase / trehalose O-mycolyltransferase / mycolyltransferase Ag85: TBFG_10130, TBFG_11914, TBFG_13838.

## Other genes on the map
TBFG_13826: conserved transmembrane protein [K13686; EC 2.4.2.46]
TBFG_13839: conserved transmembrane protein [K13687; EC 2.4.2.-]
TBFG_12688: conserved integral membrane protein [K16647; EC 2.4.2.47]
TBFG_13828: integral membrane indolylacetylinositol arabinosyltransferase embA [K11385; EC 2.4.2.-]
TBFG_13829: integral membrane indolylacetylinositol arabinosyltransferase embB [K11386; EC 2.4.2.-]
TBFG_10238: conserved transmembrane protein [K16648; EC 2.4.2.-]
TBFG_13296: conserved CPSA-related protein [K27775]
TBFG_13813: conserved alanine and leucine rich transmembrane protein [K22902]

## Modules complete in this genome
Galactofuranan biosynthesis, decaprenyl phosphate + UDP-GlcNAc (+ dTDP-Rha/UDP-Galf) => GL-5 (M00888)
